One subsystem of Pichia pastoris (opencobra/cobratoolbox), a genome-scale metabolic model of Komagataella pastoris: 3 reactions and 2 genes.

reaction | equation | compartment | EC | gene rule | PMID
3-(indol-3-yl)pyruvate carboxy-lyase | Phenylpyruvate_C9H8O3 -> CO2_CO2 + Phenylacetaldehyde_C8H8O | cytoplasm | - | PAS_chr3_0095 or PAS_chr4_0314 | -
Phenylacetaldehyde:NAD+ oxidoreductase | H2O_H2O + NAD+_C21H28N7O14P2 + Phenylacetaldehyde_C8H8O -> NADH_C21H29N7O14P2 + H+_H + Phenylacetic acid_C8H8O2 | cytoplasm | - | - | -
unclear reaction | Phenylacetic acid_C8H8O2 -> 4-Hydroxyphenylacetate_C8H8O3 | cytoplasm | - | - | -

Genes: PAS_chr3_0095, PAS_chr4_0314

Subsystem: Phenylalanine metabolism